MetaCyc:pyrimidine ribonucleotides interconversion in Arabidopsis thaliana
Subsystem of Model Exported from COBRA Toolbox (emilpaulitz/PCM), a genome-scale metabolic model of Arabidopsis thaliana. It holds 4 reactions and 3 genes.

1. ATP:UMP phosphotransferase, EC 2.7.4.14, 2.7.4.22
   Adenosine 5-triphosphate + Uridine 5-phosphate <=> Adenosine 5-diphosphate + Uridine diphosphate  (chloroplast)
   Genes: AT3G18680 [At3g18680]
   Rhea 24400, 24401; KEGG R00158; MetaNetX MNXR188974

2. ATP:CMP phosphotransferase, EC 2.7.4.14, 2.7.4.25
   Adenosine 5-triphosphate + Cytidine 5-monophosphate <=> Adenosine 5-diphosphate + CDP  (chloroplast)
   Genes: A0A699GDF5
   Rhea 11600, 11601; KEGG R00512; MetaNetX MNXR190870
   Note: Imported from aragem model, gpr from Uniprot

3. ATP:CDP phosphotransferase, EC 2.7.4.6
   Adenosine 5-triphosphate + CDP => Adenosine 5-diphosphate + Cytidine triphosphate  (chloroplast)
   Genes: LOC115710333
   Rhea 25237, 25238; KEGG R00570; MetaNetX MNXR188503

4. ATP:UDP phosphotransferase, EC 2.7.4.6
   Adenosine 5-triphosphate + Uridine diphosphate => Adenosine 5-diphosphate + Uridine triphosphate  (chloroplast)
   Genes: LOC115710333
   Rhea 25098, 25099; KEGG R00156; MetaNetX MNXR188501